output (mishakula-group/BioEMMA_article): lipid IVA biosynthesis (P. gingivalis)
Organism: an organism or community that the file does not name
6 reactions and 6 genes.

1. (R)-3-Hydroxytetradecanoly-[acyl-carrier-protein]:UDP-N-acetyl-glucosamine 3-O-(3-hydroxytetradecanoyl)transferase (rxn06729_c0), EC 2.3.1.129
   UDP-N-acetylglucosamine + HMA => UDP-3-O-(beta-hydroxymyristoyl)-N-acetylglucosamine + ACP  (cytosol)
   Genes: GJPNBCKF_01676

2. UDP-3-O-[(3R)-3-hydroxymyristoyl]-N-acetylglucosamine amidohydrolase (rxn03146_c0), EC 3.5.1.108
   H2O + UDP-3-O-(beta-hydroxymyristoyl)-N-acetylglucosamine <=> Acetate + UDP-3-O-(beta-hydroxymyristoyl)-D-glucosamine  (cytosol)
   Genes: GJPNBCKF_01593

3. (3R)-3-hydroxymyristoyl-[acyl-carrier protein]:UDP-3-O-[(3R)-3-hydroxymyristoyl]-alpha-D-glucosamine N-acetyltransferase (rxn06723_c0), EC 2.3.1.191
   UDP-3-O-(beta-hydroxymyristoyl)-D-glucosamine + HMA => H+ + UDP-2,3-bis(3-hydroxytetradecanoyl)glucosamine + ACP  (cytosol)
   Genes: GJPNBCKF_01674

4. UDP-2,3-bis[(3R)-3-hydroxymyristoyl]-alpha-D-glucosamine 2,3-bis[(3R)-3-hydroxymyristoyl]-beta-D-glucosaminyl 1-phosphate phosphohydrolase (rxn03130_c0), EC 3.6.1.54
   H2O + UDP-2,3-bis(3-hydroxytetradecanoyl)glucosamine => 2 H+ + UMP + Lipid X  (cytosol)
   Genes: GJPNBCKF_03838

5. UDP-2,3-bis(3-hydroxytetradecanoyl)glucosamine:2,3-bis-(3-hydroxytetradecanoyl)-alpha-D-glucosaminyl-1-phosphate 2,3-bis(3-hydroxytetradecanoyl)-glucosaminyltransferase (rxn03159_c0), EC 2.4.1.182
   UDP-2,3-bis(3-hydroxytetradecanoyl)glucosamine + Lipid X <=> UDP + Lipid A disaccharide  (cytosol)
   Genes: GJPNBCKF_01677

6. ATP:2,3,2',3'-tetrakis(3-hydroxytetradecanoyl)-D-glucosaminyl-beta-D-1,6-glucosaminyl-alpha-phosphate 4-O'-phosphotransferase (rxn03181_c0), EC 2.7.1.130
   ATP + Lipid A disaccharide => H+ + ADP + Lipid IV(A)  (cytosol)
   Genes: GJPNBCKF_00488